One subsystem of GCA_000024945.1 (dienerlab/2026_strain_course), a genome-scale metabolic model of an organism or community that the file does not name: 5 reactions and 3 genes.

1. Uroporphyrinogen-III carboxy-lyase, EC 4.1.1.37
   4 H+ + UroporphyrinogenIII → 4 CO2 + CoproporphyrinogenIII  (cytosol)
   Genes: CP001820_1_217

2. coproporphyrinogen III oxidase (coproporphyrin-forming), EC 1.3.3.15
   3 O2 + CoproporphyrinogenIII → 3 H2O2 + Coproporphyrin III  (cytosol)
   Genes: CP001820_1_219

3. coproporphyrin ferrochelatase, EC 4.99.1.9
   Fe2+ + Coproporphyrin III → 2 H+ + Fe-coproporphyrin III  (cytosol)

4. hydrogen peroxide-dependent heme synthase, EC 1.3.98.5
   2 H+ + 2 H2O2 + Fe-coproporphyrin III → 4 H2O + 2 CO2 + Heme  (cytosol)
   Genes: CP001820_1_220

5. Uroporphyrinogen I carboxy-lyase, EC 4.1.1.37
   4 H+ + UroporphyrinogenI → 4 CO2 + CoproporphyrinogenI  (cytosol)
   Genes: CP001820_1_217

Subsystem: heme b biosynthesis IV (Gram-positive bacteria)